One subsystem of DP (cumbof/muODE), a genome-scale metabolic model of an organism or community that the file does not name: 4 reactions and 1 gene.

reaction | equation | compartment | EC | gene rule | PMID
hydrogen-peroxide:hydrogen-peroxide oxidoreductase | 2 H2O2 => 2 H2O + O2 | cytosol | 1.11.1.6, 1.11.1.21 | DS996359_1_787 | -
methanol:hydrogen-peroxide oxidoreductase | H2O2 + Methanol => 2 H2O + Formaldehyde | cytosol | 1.11.1.6, 1.11.1.21 | DS996359_1_787 | -
Hydorogen-peroxide:hydrogen-peroxide oxidoreductase | 3 O2 + 2 3-Hydroxyanthranilate => 3 H2O2 + Cinnavalininate | cytosol | 1.11.1.6, 1.11.1.21 | DS996359_1_787 | -
Hydorogen-peroxide:hydrogen-peroxide oxidoreductase | 4 O2 + 2 3-Hydroxyanthranilate => 2 H+ + 2 H2O2 + Cinnavalininate + 2 O2- | cytosol | 1.11.1.6, 1.11.1.21 | DS996359_1_787 | -

Subsystem: PWY2